CoA synthesis in Streptococcus agalactiae CCUG 49086
Subsystem of AGORA2 Streptococcus agalactiae CCUG 49086, a genome-scale metabolic model of Streptococcus agalactiae CCUG 49086, version 2.01. It holds 10 reactions and 11 genes.

1. 2 dehydropantoate formaldehyde lyase 3 methyl 2 oxobutanoate forming
   2-Dehydropantoate <-> 3-methyl-2-oxobutanoate + formaldehyde  (cytosol)
   Genes: SAG0078_RS116205

2. acyl-carrier protein synthase, EC 2.7.8.7
   apoprotein + CoA -> acyl carrier protein + H+ + adenosine 3,5-bismonophosphate(4-)  (cytosol)
   Genes: SAG0078_RS114225 or (WP_000448265.1 or SAG0078_RS114300)

3. 2-dehydropantoate 2-reductase, EC 1.1.1.169
   2-Dehydropantoate + H+ + NADPH -> NADP+ + (R)-Pantoate  (cytosol)
   Genes: 1105270.3.1877.peg

4. Pantothenate Kinase, EC 2.7.1.33
   ATP + (R)-Pantothenate -> D-4-Phosphopantothenate + ADP + H+  (cytosol)
   Genes: 1105270.3.942_7.peg

5. Phosphopantothenate-Cysteine Ligase, EC 6.3.2.-, 6.3.2.5
   D-4-Phosphopantothenate + ATP + L-cysteine -> N-((R)-4-Phosphopantothenoyl)-L-cysteine + AMP + H+ + Diphosphate  (cytosol)
   Genes: SAG0078_RS117280

6. Phosphopantothenoylcysteine Decarboxylase, EC 4.1.1.36
   N-((R)-4-Phosphopantothenoyl)-L-cysteine + H+ -> CO2 + Pantetheine 4-phosphate  (cytosol)
   Genes: 1105270.3.820.peg

7. Phosphopantetheine Adenylyltransferase (Ec 2.7.7.3)
   ATP + H+ + Pantetheine 4-phosphate -> Dephospho-CoA + Diphosphate  (cytosol)
   Genes: 1105270.3.409_15.peg

8. Dephospho Coenzyme A Kinase, EC 2.7.1.24
   ATP + Dephospho-CoA -> ADP + CoA + H+  (cytosol)
   Genes: 1105270.3.75_12.peg

9. ATP:Pantothenate 4-Phosphotransferase, EC 2.7.1.33
   ATP + pantetheine <-> ADP + H+ + Pantetheine 4-phosphate  (cytosol)
   Genes: 1105270.3.942_7.peg

10. (R)-4-Phosphopantothenate:L-Cysteine Ligase Ec:6.3.2.5
   D-4-Phosphopantothenate + CTP + L-cysteine -> N-((R)-4-Phosphopantothenoyl)-L-cysteine + CMP + H+ + Diphosphate  (cytosol)
   Genes: 1105270.3.821.peg

Genes: SAG0078_RS116205, SAG0078_RS114225, WP_000448265.1, SAG0078_RS114300, 1105270.3.75_12.peg, 1105270.3.1877.peg, 1105270.3.942_7.peg, 1105270.3.820.peg, SAG0078_RS117280, 1105270.3.409_15.peg, 1105270.3.821.peg